Xylan Metabolism in an organism or community that the file does not name
Subsystem of SRR9206140.asm1 (Gibbons-Lab/2021_microbiome_course_data), a genome-scale metabolic model of an organism or community that the file does not name. It holds 5 reactions and 4 genes.
The model file names no subsystems; reactions are grouped by the subsystem or pathway that their identifiers have in BiGG, VMH, KEGG or MetaCyc, so a group may be only a fragment of its pathway.

reaction | equation | compartment | EC | gene rule | PMID
GLCURS1: Alpha-glucuronidase, de-branching xylan | H2O + Xylan (4 backbone units, 1 glcur side chain) <=> D-Glucuronate + Xylotetraose | cytosol | - | k141_54_148 | -
XYLOS1: Exo-xylosidase | 3 H2O + Xylotetraose <=> 4 D-Xylose | cytosol | - | k141_87_27 or k141_93_33 | -
XYLOS2: Exo-xylosidase | 2 H2O + Xylotriose <=> 3 D-Xylose | cytosol | - | k141_87_27 or k141_93_33 | -
XYLOS3: Exo-xylosidase | H2O + Xylobiose <=> 2 D-Xylose | cytosol | - | k141_87_27 or k141_93_33 | -
XYLe: Xylanase (endo-acting) (extracellular) | H2O + Xylan (8 backbone units, 2 glcur side chain) => 2 Xylan (4 backbone units, 1 glcur side chain) | extracellular space | - | k141_54_146 | -

Genes: k141_54_148, k141_87_27, k141_93_33, k141_54_146